Organism: Rattus norvegicus
Category: Metabolic
Propagated by homology from PW021528

Reactions among these elements:
1. Dihydroxyacetone phosphate + NADH => Glycerol 3-phosphate + NAD; catalyst: Glycerol-3-phosphate dehydrogenase [NAD(+)], cytoplasmic
2. Myristoleoyl-CoA + Glycerol 3-phosphate => Coenzyme A + LysoPA(14:1(9Z)/0:0); catalyst: Glycerol-3-phosphate acyltransferase (Gpat2)
3. LysoPA(14:1(9Z)/0:0) + Tetradecanoyl-CoA  => Coenzyme A + PA(14:1(9Z)/14:0); catalyst: 1-Acyl-sn-glycerol-3-phosphate acyltransferase
4. PA(14:1(9Z)/14:0) + Water => DG(14:1(9Z)/14:0/0:0) + Phosphate; catalyst: Phosphatidate phosphatase
5. DG(14:1(9Z)/14:0/0:0) + α-Linolenoyl-CoA => TG(14:1(9Z)/14:0/18:3(9Z,12Z,15Z)) + Coenzyme A; catalyst: Diacylglycerol O-acyltransferase

Proteins:
Glycerol-3-phosphate dehydrogenase [NAD(+)], cytoplasmic (Gpd1, Q5I0F4)

Metabolites:
Coenzyme A; DG(14:1(9Z)/14:0/0:0); Dihydroxyacetone phosphate; Glycerol 3-phosphate; Hydrogen Ion; LysoPA(14:1(9Z)/0:0); Myristoleoyl-CoA; NAD; NADH; PA(14:1(9Z)/14:0); Phosphate; Tetradecanoyl-CoA ; TG(14:1(9Z)/14:0/18:3(9Z,12Z,15Z)); Water; α-Linolenoyl-CoA

Summary:
A triglyceride (TG, triacylglycerol, TAG, or triacylglyceride) is an ester derived from glycerol and three fatty acids. Triglycerides are the main constituents of body fat in humans and other animals, as well as vegetable fat. They are also present in the blood to enable the bidirectional transference of adipose fat and blood glucose from the liver, and are a major component of human skin oils. (Wikipedia) De novo biosynthesis of triglycerides is also known as the phosphatidic acid pathway, and it is mainly associated with the liver and adipose tissue. All membrane-localized enzymes are coloured dark green in the image. First, dihydroxyacetone phosphate (or glycerone phosphate) from glycolysis is used by the cytosolic enzyme glycerol-3-phosphate dehydrogenase [NAD(+)] to synthesize sn-glycerol 3-phosphate. Second, the mitochondrial outer membrane enzyme glycerol-3-phosphate acyltransferase esterifies an acyl-group to the sn-1 position of sn-glycerol 3-phosphate to form 1-acyl-sn-glycerol 3-phosphate (lysophosphatidic acid or LPA). The next three steps are localized to the endoplasmic reticulum membrane. The enzyme 1-acyl-sn-glycerol-3-phosphate acyltransferase converts LPA into phosphatidic acid (1,2-diacyl-sn-glycerol 3-phosphate) by esterifying an acyl-group to the sn-2 position of the glycerol backbone. Next, magnesium-dependent phosphatidate phosphatase catalyzes the conversion of phosphatidic acid into diacylglycerol. Last, the enzyme diacylglycerol O-acyltransferase synthesizes triacylglycerol from diacylglycerol and a fatty acyl-CoA.

Pathway: De Novo Triacylglycerol Biosynthesis TG(14:1(9Z)/14:0/18:3(9Z,12Z,15Z)) (PW172139)